# Biosynthesis of cofactors - Rhodococcus sp. AH-ZY2 (part 1 of 2)
KEGG pathway rhoy01240
Organism: Rhodococcus sp. AH-ZY2 (Prokaryotes > Bacteria > Actinomycetota > Rhodococcus)
Projected from a reference pathway through KEGG orthologs, so not all of it need apply to this organism.
Class: Pathway map

Cobalamin biosynthesis, cobyrinate a,c-diamide => cobalamin (module M00122, complete in this genome)
Step 1: Cob(II)yrinate a,c diamide => Adenosyl cobyrinate a,c diamide. 2 ATP + 2 Cob(II)yrinate a,c diamide + [Reduced NADPH---hemoprotein reductase] <=> 2 Triphosphate + 2 Adenosyl cobyrinate a,c diamide + [Oxidized NADPH---hemoprotein reductase] (R12184, EC 2.5.1.17). Catalysed by cob(I)alamin adenosyltransferase: QNA09_07740; cob(I)alamin adenosyltransferase: cobO (QNA09_18075).
Step 2: Adenosyl cobyrinate a,c diamide => Adenosyl cobyrinate hexaamide. Adenosyl cobyrinate a,c diamide + 4 L-Glutamine + 4 ATP + 4 H2O <=> Adenosyl cobyrinate hexaamide + 4 L-Glutamate + 4 Orthophosphate + 4 ADP (R05225, EC 6.3.5.10). Catalysed by adenosylcobyric acid synthase: QNA09_18100.
Step 3: Adenosyl cobyrinate hexaamide => Adenosyl cobinamide. ATP + Adenosyl cobyrinate hexaamide + (R)-1-Aminopropan-2-ol <=> ADP + Orthophosphate + Adenosyl cobinamide (R07302, EC 6.3.1.10). Catalysed by adenosylcobinamide-phosphate synthase: QNA09_18085.
Step 4: Adenosyl cobinamide => Adenosyl cobinamide phosphate. Adenosyl cobinamide + ATP <=> Adenosyl cobinamide phosphate + ADP (R05221, EC 2.7.1.156). Catalysed by adenosylcobinamide kinase / adenosylcobinamide-phosphate guanylyltransferase: QNA09_17870. Alternatively: Adenosyl cobinamide + GTP <=> Adenosyl cobinamide phosphate + GDP (R06558, EC 2.7.1.156). Catalysed by adenosylcobinamide kinase / adenosylcobinamide-phosphate guanylyltransferase: QNA09_17870.
- Alternative to steps 3-4: Adenosyl cobyrinate hexaamide => Adenosyl cobinamide phosphate. Adenosyl cobyrinate hexaamide + D-1-Aminopropan-2-ol O-phosphate + ATP <=> Adenosyl cobinamide phosphate + ADP + Orthophosphate (R06529, EC 6.3.1.10). Catalysed by adenosylcobinamide-phosphate synthase: QNA09_18085.
Step 5: Adenosyl cobinamide phosphate => Adenosine-GDP-cobinamide. Adenosyl cobinamide phosphate + GTP <=> Adenosine-GDP-cobinamide + Diphosphate (R05222, EC 2.7.7.62). Catalysed by adenosylcobinamide kinase / adenosylcobinamide-phosphate guanylyltransferase: QNA09_17870.
Step 6: New starting compound: Dimethylbenzimidazole => N1-(5-Phospho-alpha-D-ribosyl)-5,6-dimethylbenzimidazole. Nicotinate D-ribonucleotide + Dimethylbenzimidazole <=> Nicotinate + N1-(5-Phospho-alpha-D-ribosyl)-5,6-dimethylbenzimidazole + H+ (R04148, EC 2.4.2.21). Catalysed by nicotinate-nucleotide--dimethylbenzimidazole phosphoribosyltransferase: cobT (QNA09_13300).
Step 7: N1-(5-Phospho-alpha-D-ribosyl)-5,6-dimethylbenzimidazole => alpha-Ribazole. N1-(5-Phospho-alpha-D-ribosyl)-5,6-dimethylbenzimidazole + H2O <=> alpha-Ribazole + Orthophosphate (R04594, EC 3.1.3.73). Catalysed by ribonuclease H / adenosylcobalamin/alpha-ribazole phosphatase: QNA09_13465.
Step 8: Adenosine-GDP-cobinamide + alpha-Ribazole => Cobamide coenzyme. Cobamide coenzyme + GMP <=> Adenosine-GDP-cobinamide + alpha-Ribazole (R05223, EC 2.7.8.26). Catalysed by adenosylcobinamide-GDP ribazoletransferase: QNA09_13305.

Heme biosynthesis, bacteria, glutamyl-tRNA => coproporphyrin III => heme (module M00926, complete in this genome)
Step 1: L-Glutamyl-tRNA(Glu) => (S)-4-Amino-5-oxopentanoate. L-Glutamyl-tRNA(Glu) + NADPH + H+ <=> (S)-4-Amino-5-oxopentanoate + tRNA(Glu) + NADP+ (R04109, EC 1.2.1.70). Catalysed by glutamyl-tRNA reductase: QNA09_16910.
Step 2: (S)-4-Amino-5-oxopentanoate => 5-Aminolevulinate. 5-Aminolevulinate <=> (S)-4-Amino-5-oxopentanoate (R02272, EC 5.4.3.8). Catalysed by glutamate-1-semialdehyde 2,1-aminomutase: QNA09_05055, hemL (QNA09_16840).
Step 3: 5-Aminolevulinate => Porphobilinogen. 2 5-Aminolevulinate <=> Porphobilinogen + 2 H2O (R00036, EC 4.2.1.24). Catalysed by porphobilinogen synthase: hemB (QNA09_16895).
Step 4: Porphobilinogen => Hydroxymethylbilane. 4 Porphobilinogen + H2O <=> Hydroxymethylbilane + 4 Ammonia (R00084, EC 2.5.1.61). Catalysed by hydroxymethylbilane synthase: hemC (QNA09_16905).
Step 5: Hydroxymethylbilane => Uroporphyrinogen III. Hydroxymethylbilane <=> Uroporphyrinogen III + H2O (R03165, EC 4.2.1.75). Catalysed by uroporphyrinogen-III synthase: QNA09_14610; uroporphyrinogen III methyltransferase / synthase: QNA09_16900.
Step 6: Uroporphyrinogen III => Coproporphyrinogen III. Uroporphyrinogen III <=> Coproporphyrinogen III + 4 CO2 (R03197, EC 4.1.1.37). Catalysed by uroporphyrinogen decarboxylase: hemE (QNA09_09895).
Step 7: Coproporphyrinogen III => Coproporphyrin III. Coproporphyrinogen III + 3 Oxygen <=> Coproporphyrin III + 3 Hydrogen peroxide (R04178, EC 1.3.3.15). Catalysed by protoporphyrinogen/coproporphyrinogen III oxidase: QNA09_09900.
Step 8: Coproporphyrin III => Fe-coproporphyrin III. Fe-coproporphyrin III + 2 H+ <=> Coproporphyrin III + Fe2+ (R11329, EC 4.99.1.9). Catalysed by protoporphyrin/coproporphyrin ferrochelatase: QNA09_10990.
Step 9: Fe-coproporphyrin III => Heme. Fe-coproporphyrin III + 2 Hydrogen peroxide <=> Heme + 2 CO2 + 4 H2O (R11522, EC 1.3.98.5). Catalysed by hydrogen peroxide-dependent heme synthase: QNA09_09905.

Siroheme biosynthesis, glutamyl-tRNA => siroheme (module M00846, complete in this genome)
Step 1: L-Glutamyl-tRNA(Glu) => (S)-4-Amino-5-oxopentanoate. Reaction R04109 (QNA09_16910), as in step 1 of module M00926.
Step 2: (S)-4-Amino-5-oxopentanoate => 5-Aminolevulinate. Reaction R02272 (QNA09_05055, hemL), as in step 2 of module M00926.
Step 3: 5-Aminolevulinate => Porphobilinogen. Reaction R00036 (hemB), as in step 3 of module M00926.
Step 4: Porphobilinogen => Hydroxymethylbilane. Reaction R00084 (hemC), as in step 4 of module M00926.
Step 5: Hydroxymethylbilane => Uroporphyrinogen III. Reaction R03165 (QNA09_14610, QNA09_16900), as in step 5 of module M00926.
Step 6: Uroporphyrinogen III => Precorrin 2. 2 S-Adenosyl-L-methionine + Uroporphyrinogen III <=> 2 S-Adenosyl-L-homocysteine + Precorrin 2 (R03194, EC 2.1.1.107). Catalysed by uroporphyrin-III C-methyltransferase / precorrin-2 dehydrogenase / sirohydrochlorin ferrochelatase: cobA (QNA09_09130); uroporphyrinogen III methyltransferase / synthase: QNA09_16900.
Step 7: Precorrin 2 => Sirohydrochlorin. Precorrin 2 + NAD+ <=> Sirohydrochlorin + NADH + H+ (R03947, EC 1.3.1.76). Catalysed by uroporphyrin-III C-methyltransferase / precorrin-2 dehydrogenase / sirohydrochlorin ferrochelatase: cobA.
Step 8: Sirohydrochlorin => Siroheme. Siroheme + 2 H+ <=> Fe2+ + Sirohydrochlorin (R02864, EC 4.99.1.4). Catalysed by uroporphyrin-III C-methyltransferase / precorrin-2 dehydrogenase / sirohydrochlorin ferrochelatase: cobA.

Tetrahydrofolate biosynthesis, GTP => THF (module M00126, complete in this genome)
Step 1: GTP => Formamidopyrimidine nucleoside triphosphate. GTP + H2O <=> Formamidopyrimidine nucleoside triphosphate (R00428, EC 3.5.4.16). Catalysed by GTP cyclohydrolase IA: folE (QNA09_00945).
Step 2: Formamidopyrimidine nucleoside triphosphate => 2,5-Diaminopyrimidine nucleoside triphosphate. Formamidopyrimidine nucleoside triphosphate + H2O <=> 2,5-Diaminopyrimidine nucleoside triphosphate + Formate (R05046, EC 3.5.4.16). Catalysed by GTP cyclohydrolase IA: folE.
Step 3: 2,5-Diaminopyrimidine nucleoside triphosphate <=> 2,5-Diamino-6-(5'-triphosphoryl-3',4'-trihydroxy-2'-oxopentyl)-amino-4-oxopyrimidine (R05048, EC 3.5.4.16). Catalysed by GTP cyclohydrolase IA: folE.
Step 4: 2,5-Diamino-6-(5'-triphosphoryl-3',4'-trihydroxy-2'-oxopentyl)-amino-4-oxopyrimidine => 7,8-Dihydroneopterin 3'-triphosphate. 7,8-Dihydroneopterin 3'-triphosphate + H2O <=> 2,5-Diamino-6-(5'-triphosphoryl-3',4'-trihydroxy-2'-oxopentyl)-amino-4-oxopyrimidine (R04639, EC 3.5.4.16). Catalysed by GTP cyclohydrolase IA: folE.
Step 5: 7,8-Dihydroneopterin 3'-triphosphate => Dihydroneopterin phosphate. Reaction R04638. No gene is listed for this step.
Step 6: Dihydroneopterin phosphate => 7,8-Dihydroneopterin. Reaction R04621. No gene is listed for this step.
- Alternative to steps 5-6: 7,8-Dihydroneopterin 3'-triphosphate => 7,8-Dihydroneopterin. 7,8-Dihydroneopterin 3'-triphosphate + 3 H2O <=> 7,8-Dihydroneopterin + 3 Orthophosphate (R04620, EC 3.1.3.1). Catalysed by alkaline phosphatase D: QNA09_10380.
Step 7: 7,8-Dihydroneopterin => 6-(Hydroxymethyl)-7,8-dihydropterin. 7,8-Dihydroneopterin <=> Glycolaldehyde + 6-(Hydroxymethyl)-7,8-dihydropterin (R03504, EC 4.1.2.25). Catalysed by 7,8-dihydroneopterin aldolase/epimerase/oxygenase: folB (QNA09_00955).
Step 8: 6-(Hydroxymethyl)-7,8-dihydropterin => 6-Hydroxymethyl-7,8-dihydropterin diphosphate. ATP + 6-(Hydroxymethyl)-7,8-dihydropterin <=> AMP + 6-Hydroxymethyl-7,8-dihydropterin diphosphate (R03503, EC 2.7.6.3). Catalysed by 2-amino-4-hydroxy-6-hydroxymethyldihydropteridine diphosphokinase: folK (QNA09_00960).
Step 9: From the product of step 7: 6-(Hydroxymethyl)-7,8-dihydropterin => Dihydropteroate. 6-(Hydroxymethyl)-7,8-dihydropterin + 4-Aminobenzoate <=> Dihydropteroate + H2O (R03066, EC 2.5.1.15). Catalysed by dihydropteroate synthase: folP (QNA09_00950), folP (QNA09_06075).
Step 10: From the product of step 8: 6-Hydroxymethyl-7,8-dihydropterin diphosphate => Dihydropteroate. 6-Hydroxymethyl-7,8-dihydropterin diphosphate + 4-Aminobenzoate <=> Diphosphate + Dihydropteroate (R03067, EC 2.5.1.15). Catalysed by dihydropteroate synthase: folP.
Step 11: Dihydropteroate => Dihydrofolate. ATP + Dihydropteroate + L-Glutamate <=> ADP + Orthophosphate + Dihydrofolate (R02237, EC 6.3.2.12, 6.3.2.17). Catalysed by dihydrofolate synthase / folylpolyglutamate synthase: QNA09_08620.
Step 12: Dihydrofolate <=> Tetrahydrofolate. Tetrahydrofolate + NAD+ <=> Dihydrofolate + NADH + H+ (R00936, EC 1.5.1.3). Catalysed by dihydrofolate reductase: QNA09_04415, QNA09_27920. Alternatively: Tetrahydrofolate + NADP+ <=> Dihydrofolate + NADPH + H+ (R00939, EC 1.5.1.3). Catalysed by dihydrofolate reductase: QNA09_04415, QNA09_27920.

NAD biosynthesis, aspartate => quinolinate => NAD (module M00115, complete in this genome)
Step 1: L-Aspartate => Iminoaspartate. L-Aspartate + Oxygen <=> Iminoaspartate + Hydrogen peroxide (R00481, EC 1.4.3.16). Catalysed by L-aspartate oxidase: QNA09_12700.
Step 2: Iminoaspartate => Quinolinate. Quinolinate + 2 H2O + Orthophosphate <=> Iminoaspartate + Glycerone phosphate (R04292, EC 2.5.1.72). Catalysed by quinolinate synthase: nadA (QNA09_12705).
Step 3: Quinolinate => Nicotinate D-ribonucleotide. Nicotinate D-ribonucleotide + Diphosphate + CO2 <=> Quinolinate + 5-Phospho-alpha-D-ribose 1-diphosphate (R03348, EC 2.4.2.19). Catalysed by nicotinate-nucleotide pyrophosphorylase (carboxylating): nadC (QNA09_12695).
Step 4: Nicotinate D-ribonucleotide => Deamino-NAD+. ATP + Nicotinate D-ribonucleotide <=> Diphosphate + Deamino-NAD+ (R03005, EC 2.7.7.18). Catalysed by nicotinate-nucleotide adenylyltransferase: nadD (QNA09_13875).
Step 5: Deamino-NAD+ => NAD+. ATP + Deamino-NAD+ + Ammonia <=> AMP + Diphosphate + NAD+ (R00189, EC 6.3.1.5). Catalysed by NAD+ synthase: nadE (QNA09_14290). Alternatively: ATP + Deamino-NAD+ + L-Glutamine + H2O <=> AMP + Diphosphate + NAD+ + L-Glutamate (R00257, EC 6.3.5.1). Catalysed by NAD+ synthase (glutamine-hydrolysing): QNA09_03005.

Pyrimidine ribonucleotide biosynthesis, UMP => UDP/UTP,CDP/CTP (module M00052, complete in this genome)
Step 1: UMP <=> UDP. ATP + UMP <=> ADP + UDP (R00158, EC 2.7.4.22). Catalysed by uridylate kinase: pyrH (QNA09_09025).
Step 2: UDP <=> UTP. ATP + UDP <=> ADP + UTP (R00156, EC 2.7.4.6). Catalysed by nucleoside-diphosphate kinase: ndk (QNA09_08630).
Step 3: UTP => CTP. ATP + UTP + Ammonia <=> ADP + Orthophosphate + CTP (R00571, EC 6.3.4.2). Catalysed by CTP synthase: QNA09_11815. Alternatively: ATP + UTP + L-Glutamine + H2O <=> ADP + Orthophosphate + CTP + L-Glutamate (R00573, EC 6.3.4.2). Catalysed by CTP synthase: QNA09_11815.
Step 4: CTP <=> CDP. ATP + CDP <=> ADP + CTP (R00570, EC 2.7.4.6). Catalysed by nucleoside-diphosphate kinase: ndk.

Coenzyme A biosynthesis, pantothenate => CoA (module M00120, complete in this genome)
Step 1: Pantothenate => D-4'-Phosphopantothenate. ATP + Pantothenate <=> ADP + D-4'-Phosphopantothenate (R03018, EC 2.7.1.33). Catalysed by type I pantothenate kinase: coaA (QNA09_05365); type III pantothenate kinase: QNA09_00990.
Step 2: D-4'-Phosphopantothenate => (R)-4'-Phosphopantothenoyl-L-cysteine. CTP + D-4'-Phosphopantothenate + L-Cysteine <=> CMP + Diphosphate + (R)-4'-Phosphopantothenoyl-L-cysteine (R04231, EC 6.3.2.5). Catalysed by phosphopantothenoylcysteine decarboxylase / phosphopantothenate---cysteine ligase: coaBC (QNA09_10675).
Step 3: (R)-4'-Phosphopantothenoyl-L-cysteine => Pantetheine 4'-phosphate. (R)-4'-Phosphopantothenoyl-L-cysteine <=> Pantetheine 4'-phosphate + CO2 (R03269, EC 4.1.1.36). Catalysed by phosphopantothenoylcysteine decarboxylase / phosphopantothenate---cysteine ligase: coaBC.
Step 4: Pantetheine 4'-phosphate => Dephospho-CoA. ATP + Pantetheine 4'-phosphate <=> Diphosphate + Dephospho-CoA (R03035, EC 2.7.7.3). Catalysed by pantetheine-phosphate adenylyltransferase: coaD (QNA09_08745).
Step 5: Dephospho-CoA => CoA. ATP + Dephospho-CoA <=> ADP + CoA (R00130, EC 2.7.1.24). Catalysed by dephospho-CoA kinase: coaE (QNA09_12275).

Biotin biosynthesis, pimeloyl-ACP/CoA => biotin (module M00123, complete in this genome)
Step 1: Pimeloyl-[acyl-carrier protein] => 8-Amino-7-oxononanoate. Pimeloyl-[acyl-carrier protein] + L-Alanine <=> 8-Amino-7-oxononanoate + Acyl-carrier protein + CO2 (R10124, EC 2.3.1.47). Catalysed by 8-amino-7-oxononanoate synthase: QNA09_12790.
Step 2: New starting compound: Pimeloyl-CoA => 8-Amino-7-oxononanoate. Pimeloyl-CoA + L-Alanine <=> 8-Amino-7-oxononanoate + CoA + CO2 (R03210, EC 2.3.1.47). Catalysed by 8-amino-7-oxononanoate synthase: QNA09_12790.
Step 3: 8-Amino-7-oxononanoate => 7,8-Diaminononanoate. S-Adenosyl-L-methionine + 8-Amino-7-oxononanoate <=> S-Adenosyl-4-methylthio-2-oxobutanoate + 7,8-Diaminononanoate (R03231, EC 2.6.1.62). Catalysed by adenosylmethionine---8-amino-7-oxononanoate aminotransferase: QNA09_12795.
Step 4: 7,8-Diaminononanoate => Dethiobiotin. ATP + 7,8-Diaminononanoate + CO2 <=> ADP + Orthophosphate + Dethiobiotin (R03182, EC 6.3.3.3). Catalysed by dethiobiotin synthetase: bioD (QNA09_12785).
Step 5: Dethiobiotin => Biotin. Dethiobiotin + Sulfur donor + 2 S-Adenosyl-L-methionine + 2 e- + 2 H+ <=> Biotin + 2 L-Methionine + 2 5'-Deoxyadenosine (R01078, EC 2.8.1.6). Catalysed by biotin synthase: bioB (QNA09_12730).

Adenine ribonucleotide biosynthesis, IMP => ADP,ATP (module M00049, complete in this genome)
Step 1: IMP => N6-(1,2-Dicarboxyethyl)-AMP. GTP + IMP + L-Aspartate <=> GDP + Orthophosphate + N6-(1,2-Dicarboxyethyl)-AMP (R01135, EC 6.3.4.4). Catalysed by adenylosuccinate synthase: QNA09_17960.
Step 2: N6-(1,2-Dicarboxyethyl)-AMP => AMP. N6-(1,2-Dicarboxyethyl)-AMP <=> Fumarate + AMP (R01083, EC 4.3.2.2). Catalysed by adenylosuccinate lyase: purB (QNA09_02440).
Step 3: AMP => ADP. ATP + AMP <=> 2 ADP (R00127, EC 2.7.4.3). Catalysed by adenylate kinase: QNA09_15725.
Step 4: ADP => ATP. ATP + NDP <=> ADP + Nucleoside triphosphate (R00331, EC 2.7.4.6). Catalysed by nucleoside-diphosphate kinase: ndk.

Lipoic acid biosynthesis, plants and bacteria, octanoyl-ACP => dihydrolipoyl-E2/H (module M00881, complete in this genome)
Step 1: Octanoyl-[acp] => [Lipoyl-carrier protein E2]-N6-octanoyl-L-lysine. Octanoyl-[acp] + Lipoyl-carrier protein E2 <=> [Lipoyl-carrier protein E2]-N6-octanoyl-L-lysine + Acyl-carrier protein (R12427, EC 2.3.1.181). Catalysed by lipoyl(octanoyl) transferase: lipB (QNA09_13335).
Step 2: [Lipoyl-carrier protein E2]-N6-octanoyl-L-lysine => Enzyme N6-(dihydrolipoyl)lysine. [Lipoyl-carrier protein E2]-N6-octanoyl-L-lysine + [Fe-S] cluster scaffold protein carrying a [4Fe-4S]2+ cluster + 2 S-Adenosyl-L-methionine + 2 Reduced [2Fe-2S] ferredoxin + 8 H+ <=> Enzyme N6-(dihydrolipoyl)lysine + [Fe-S] cluster scaffold protein + 2 Hydrogen sulfide + 4 Fe2+ + 2 L-Methionine + 2 5'-Deoxyadenosine + 2 Oxidized [2Fe-2S] ferredoxin (R12423, EC 2.8.1.8). Catalysed by lipoyl synthase: lipA (QNA09_13340), lipA (QNA09_19485).
Step 3: From the substrate of step 1: Octanoyl-[acp] => [Glycine cleavage system H]-N6-octanoyl-L-lysine. Octanoyl-[acp] + Glycine cleavage system H <=> [Glycine cleavage system H]-N6-octanoyl-L-lysine + Acyl-carrier protein (R12428, EC 2.3.1.181). Catalysed by lipoyl(octanoyl) transferase: lipB.
Step 4: [Glycine cleavage system H]-N6-octanoyl-L-lysine => Dihydrolipoylprotein. [Glycine cleavage system H]-N6-octanoyl-L-lysine + [Fe-S] cluster scaffold protein carrying a [4Fe-4S]2+ cluster + 2 S-Adenosyl-L-methionine + 2 Reduced [2Fe-2S] ferredoxin + 8 H+ <=> Dihydrolipoylprotein + [Fe-S] cluster scaffold protein + 2 Hydrogen sulfide + 4 Fe2+ + 2 L-Methionine + 2 5'-Deoxyadenosine + 2 Oxidized [2Fe-2S] ferredoxin (R12424, EC 2.8.1.8). Catalysed by lipoyl synthase: lipA.

Cobalamin biosynthesis, aerobic, uroporphyrinogen III => precorrin 2 => cobyrinate a,c-diamide (module M00925, partly present)
Step 1: Uroporphyrinogen III => Precorrin 2. Reaction R03194 (cobA, QNA09_16900), as in step 6 of module M00846.
Step 2: Precorrin 2 => Precorrin 3A. S-Adenosyl-L-methionine + Precorrin 2 <=> S-Adenosyl-L-homocysteine + Precorrin 3A + H+ (R03948, EC 2.1.1.130). Catalysed by precorrin-2 C20-methyltransferase / precorrin-3B C17-methyltransferase: QNA09_18055.
Step 3: Precorrin 3A => Precorrin 3B. Precorrin 3A + Oxygen + NADH + H+ <=> Precorrin 3B + NAD+ + H2O (R05217, EC 1.14.13.83). Catalysed by precorrin-3B synthase: QNA09_11475, QNA09_18045.
Step 4: Precorrin 3B => Precorrin 4. S-Adenosyl-L-methionine + Precorrin 3B <=> S-Adenosyl-L-homocysteine + Precorrin 4 (R05180, EC 2.1.1.131). Catalysed by precorrin-2 C20-methyltransferase / precorrin-3B C17-methyltransferase: QNA09_18055.
Step 5: Precorrin 4 => Precorrin 5. S-Adenosyl-L-methionine + Precorrin 4 <=> S-Adenosyl-L-homocysteine + Precorrin 5 (R05181, EC 2.1.1.133). Catalysed by precorrin-4/cobalt-precorrin-4 C11-methyltransferase: QNA09_18060.
Step 6: Precorrin 5 => Precorrin 6X. Precorrin 6X + Acetate + S-Adenosyl-L-homocysteine <=> Precorrin 5 + S-Adenosyl-L-methionine + H2O (R05219, EC 2.1.1.152). Catalysed by precorrin-6A synthase: cobF (QNA09_18035).
Step 7: Precorrin 6X => Precorrin 6Y. Precorrin 6Y + NADP+ <=> Precorrin 6X + NADPH + H+ (R05150, EC 1.3.1.54). Catalysed by precorrin-6A/cobalt-precorrin-6A reductase: QNA09_18095.
Step 8: Precorrin 6Y => Precorrin 8X. 2 S-Adenosyl-L-methionine + Precorrin 6Y <=> 2 S-Adenosyl-L-homocysteine + Precorrin 8X + CO2 (R05149, EC 2.1.1.132). Catalysed by precorrin-6B C5,15-methyltransferase / cobalt-precorrin-6B C5,C15-methyltransferase: cbiE (QNA09_18065).
Step 9: Precorrin 8X <=> Hydrogenobyrinate (R05177, EC 5.4.99.61). Catalysed by precorrin-8X/cobalt-precorrin-8 methylmutase: QNA09_18050.
Step 10: Hydrogenobyrinate => Hydrogenobyrinate a,c diamide. Hydrogenobyrinate + 2 L-Glutamine + 2 ATP + 2 H2O <=> Hydrogenobyrinate a,c diamide + 2 Orthophosphate + 2 L-Glutamate + 2 ADP (R05224, EC 6.3.5.9). Catalysed by cobyrinic acid a,c-diamide synthase: QNA09_18080.
Step 11: Hydrogenobyrinate a,c diamide => Cob(II)yrinate a,c diamide. Hydrogenobyrinate a,c diamide + Cobalt ion + ATP + H2O <=> Cob(II)yrinate a,c diamide + Orthophosphate + ADP + H+ (R05227, EC 6.6.1.2). Catalysed by cobaltochelatase CobN: cobN (QNA09_18040).

Heme biosynthesis, plants and bacteria, glutamate => heme (module M00121, partly present)
Step 1: L-Glutamate => L-Glutamyl-tRNA(Glu). tRNA(Glu) + L-Glutamate + ATP <=> L-Glutamyl-tRNA(Glu) + Diphosphate + AMP (R05578, EC 6.1.1.17). Catalysed by glutamyl-tRNA synthetase: gltX (QNA09_13970), gluQRS (QNA09_26055).
Step 2: L-Glutamyl-tRNA(Glu) => (S)-4-Amino-5-oxopentanoate. Reaction R04109 (QNA09_16910), as in step 1 of module M00926.
Step 3: (S)-4-Amino-5-oxopentanoate => 5-Aminolevulinate. Reaction R02272 (QNA09_05055, hemL), as in step 2 of module M00926.
Step 4: 5-Aminolevulinate => Porphobilinogen. Reaction R00036 (hemB), as in step 3 of module M00926.
Step 5: Porphobilinogen => Hydroxymethylbilane. Reaction R00084 (hemC), as in step 4 of module M00926.
Step 6: Hydroxymethylbilane => Uroporphyrinogen III. Reaction R03165 (QNA09_14610, QNA09_16900), as in step 5 of module M00926.
Step 7: Uroporphyrinogen III => Coproporphyrinogen III. Reaction R03197 (hemE), as in step 6 of module M00926.
Step 8: Coproporphyrinogen III => Protoporphyrinogen IX. Reaction R03220 or R06895. No gene is listed for this step.
Step 9: Protoporphyrinogen IX => Protoporphyrin. Protoporphyrinogen IX + 3 Oxygen <=> Protoporphyrin + 3 Hydrogen peroxide (R03222, EC 1.3.3.4). Catalysed by protoporphyrinogen/coproporphyrinogen III oxidase: QNA09_09900. Alternatively: Protoporphyrinogen IX + 3 Quinone <=> Protoporphyrin + 3 Hydroquinone (R09489, EC 1.3.5.3). Catalysed by menaquinone-dependent protoporphyrinogen oxidase: QNA09_03620, QNA09_06585, QNA09_06595.
Step 10: Protoporphyrin => Heme. Protoporphyrin + Fe2+ <=> Heme + 2 H+ (R00310, EC 4.98.1.1). Catalysed by protoporphyrin/coproporphyrin ferrochelatase: QNA09_10990.

Riboflavin biosynthesis, plants and bacteria, GTP => riboflavin/FMN/FAD (module M00125, partly present)
Step 1: GTP => 2,5-Diamino-6-(5-phospho-D-ribosylamino)pyrimidin-4(3H)-one. GTP + 4 H2O <=> Formate + 2,5-Diamino-6-(5-phospho-D-ribosylamino)pyrimidin-4(3H)-one + 2 Orthophosphate (R00425, EC 3.5.4.25). Catalysed by 3,4-dihydroxy 2-butanone 4-phosphate synthase / GTP cyclohydrolase II: ribB (QNA09_07125), QNA09_10740.
Step 2: 2,5-Diamino-6-(5-phospho-D-ribosylamino)pyrimidin-4(3H)-one => 5-Amino-6-(5'-phosphoribosylamino)uracil. 2,5-Diamino-6-(5-phospho-D-ribosylamino)pyrimidin-4(3H)-one + H2O <=> 5-Amino-6-(5'-phosphoribosylamino)uracil + Ammonia (R03459, EC 3.5.4.26). Catalysed by diaminohydroxyphosphoribosylaminopyrimidine deaminase / 5-amino-6-(5-phosphoribosylamino)uracil reductase: ribD (QNA09_10730).
Step 3: 5-Amino-6-(5'-phosphoribosylamino)uracil => 5-Amino-6-(5'-phospho-D-ribitylamino)uracil. 5-Amino-6-(5'-phospho-D-ribitylamino)uracil + NADP+ <=> 5-Amino-6-(5'-phosphoribosylamino)uracil + NADPH + H+ (R03458, EC 1.1.1.193). Catalysed by diaminohydroxyphosphoribosylaminopyrimidine deaminase / 5-amino-6-(5-phosphoribosylamino)uracil reductase: ribD.
Step 4: 5-Amino-6-(5'-phospho-D-ribitylamino)uracil => 5-Amino-6-(1-D-ribitylamino)uracil. Reaction R07280. No gene is listed for this step.
Step 5: New starting compound: D-Ribulose 5-phosphate => L-3,4-Dihydroxybutan-2-one 4-phosphate. D-Ribulose 5-phosphate <=> L-3,4-Dihydroxybutan-2-one 4-phosphate + Formate (R07281, EC 4.1.99.12). Catalysed by 3,4-dihydroxy 2-butanone 4-phosphate synthase: QNA09_26565; 3,4-dihydroxy 2-butanone 4-phosphate synthase / GTP cyclohydrolase II: ribB, QNA09_10740.
Step 6: 5-Amino-6-(1-D-ribitylamino)uracil + L-3,4-Dihydroxybutan-2-one 4-phosphate => 6,7-Dimethyl-8-(D-ribityl)lumazine. 5-Amino-6-(1-D-ribitylamino)uracil + L-3,4-Dihydroxybutan-2-one 4-phosphate <=> 6,7-Dimethyl-8-(D-ribityl)lumazine + 2 H2O + Orthophosphate (R04457, EC 2.5.1.78). Catalysed by 6,7-dimethyl-8-ribityllumazine synthase: ribH (QNA09_10745).
Step 7: 6,7-Dimethyl-8-(D-ribityl)lumazine => Riboflavin. 2 6,7-Dimethyl-8-(D-ribityl)lumazine <=> Riboflavin + 5-Amino-6-(1-D-ribitylamino)uracil (R00066, EC 2.5.1.9). Catalysed by riboflavin synthase: QNA09_10735.
Step 8: Riboflavin => FMN. ATP + Riboflavin <=> ADP + FMN (R00549, EC 2.7.1.26). Catalysed by riboflavin kinase / FMN adenylyltransferase: QNA09_09260.
